Cardiolipin Biosynthesis CL(18:1(9Z)/18:1(9Z)/18:1(9Z)/22:6(4Z,7Z,10Z,13Z,16Z,19Z)) (SMP0079244, PW080260)

Organism: Bos taurus
Category: Metabolic

Description
Cardiolipin (CL) is an important component of the inner mitochondrial membrane where it constitutes about 20% of the total lipid composition. It is essential for the optimal function of numerous enzymes that are involved in mitochondrial energy metabolism. (Wikipedia) Cardiolipin biosynthesis occurs mainly in the mitochondria, but there also exists an alternative synthesis route for CDP-diacylglycerol that takes place in the endoplasmic reticulum. This second route may supplement this pathway. All membrane-localized enzymes are coloured dark green in the image. First, dihydroxyacetone phosphate (or glycerone phosphate) from glycolysis is used by the cytosolic enzyme glycerol-3-phosphate dehydrogenase [NAD(+)] to synthesize sn-glycerol 3-phosphate. Second, the mitochondrial outer membrane enzyme glycerol-3-phosphate acyltransferase esterifies an acyl-group to the sn-1 position of sn-glycerol 3-phosphate to form 1-acyl-sn-glycerol 3-phosphate (lysophosphatidic acid or LPA). Third, the enzyme 1-acyl-sn-glycerol-3-phosphate acyltransferase converts LPA into phosphatidic acid (PA or 1,2-diacyl-sn-glycerol 3-phosphate) by esterifying an acyl-group to the sn-2 position of the glycerol backbone. PA is then transferred to the inner mitochondrial membrane to continue cardiolipin synthesis. Fourth, magnesium-dependent phosphatidate cytidylyltransferase catalyzes the conversion of PA into CDP-diacylglycerol. Fifth, CDP-diacylglycerol--glycerol-3-phosphate 3-phosphatidyltransferase synthesizes phosphatidylglycerophosphate (PGP). Sixth, phosphatidylglycerophosphatase and protein-tyrosine phosphatase dephosphorylates PGP to form phosphatidylglycerol (PG). Last, cardiolipin synthase catalyzes the synthesis of cardiolipin by transferring a phosphatidyl group from a second CDP-diacylglycerol to PG. It requires a divalent metal cation cofactor.

Steps
1. NADH + Dihydroxyacetone phosphate + Hydrogen Ion => NAD + Glycerol 3-phosphate; catalyst: Glycerol-3-phosphate dehydrogenase [NAD(+)], cytoplasmic (GPD1)
2. Oleoyl-CoA + Glycerol 3-phosphate => Coenzyme A + LPA(18:1(9Z)/0:0); catalyst: Dihydroxyacetone phosphate acyltransferase (GNPAT)
3. LPA(18:1(9Z)/0:0) + Oleoyl-CoA => Coenzyme A + PA(18:1(9Z)/18:1(9Z)); catalyst: 1-acyl-sn-glycerol-3-phosphate acyltransferase delta (AGPAT4)
4. Transport: PA(18:1(9Z)/18:1(9Z)) [Mitochondrial Outer Membrane] => PA(18:1(9Z)/18:1(9Z)) [Mitochondrial Inner Membrane]
5. Cytidine triphosphate + PA(18:1(9Z)/18:1(9Z)) => CDP-DG(18:1(9Z)/18:1(9Z)) + Pyrophosphate; catalyst: Phosphatidate cytidylyltransferase 2 (CDS2); EC 2.7.7.41
6. CDP-DG(18:1(9Z)/18:1(9Z)) + Glycerol 3-phosphate => Cytidine monophosphate + PGP(18:1(9Z)/18:1(9Z)); catalyst: CDP-diacylglycerol--glycerol-3-phosphate 3-phosphatidyltransferase, mitochondrial (PGS1); EC 2.7.8.5
7. Water + PGP(18:1(9Z)/18:1(9Z)) => PG(18:1(9Z)/18:1(9Z)) + Phosphate; catalyst: Protein tyrosine phosphatase, mitochondrial 1 (PTPMT1)
8. CDP-DG(18:1(9Z)/22:6(4Z,7Z,10Z,13Z,16Z,19Z)) + PG(18:1(9Z)/18:1(9Z)) => Cytidine monophosphate + CL(18:1(9Z)/18:1(9Z)/18:1(9Z)/22:6(4Z,7Z,10Z,13Z,16Z,19Z)); catalyst: CRLS1 protein (CRLS1)

Linked pathways
Glycolysis via Dihydroxyacetone phosphate

Proteins
Glycerol-3-phosphate dehydrogenase [NAD(+)], cytoplasmic (GPD1, Q5EA88); Phosphatidate cytidylyltransferase 2 (CDS2, A0JNC1); Dihydroxyacetone phosphate acyltransferase (GNPAT, A4IF87); CDP-diacylglycerol--glycerol-3-phosphate 3-phosphatidyltransferase, mitochondrial (PGS1, Q2KJ28); CRLS1 protein (CRLS1, A5PJS7); Protein tyrosine phosphatase, mitochondrial 1 (PTPMT1, Q2NKZ7); 1-acyl-sn-glycerol-3-phosphate acyltransferase delta (AGPAT4, Q5E9R2)

Metabolites
CDP-DG(18:1(9Z)/18:1(9Z)); CDP-DG(18:1(9Z)/22:6(4Z,7Z,10Z,13Z,16Z,19Z)); CL(18:1(9Z)/18:1(9Z)/18:1(9Z)/22:6(4Z,7Z,10Z,13Z,16Z,19Z)); Coenzyme A; Cytidine monophosphate; Cytidine triphosphate; Dihydroxyacetone phosphate; Glycerol 3-phosphate; Hydrogen Ion; LPA(18:1(9Z)/0:0); NAD; NADH; Oleoyl-CoA; PA(18:1(9Z)/18:1(9Z)); PG(18:1(9Z)/18:1(9Z)); PGP(18:1(9Z)/18:1(9Z)); Phosphate; Pyrophosphate; Water